Metabolic pathways - Alteromonas mediterranea MED64 (part 7 of 7)
KEGG pathway amag01100
Organism: Alteromonas mediterranea MED64 (Prokaryotes > Bacteria > other Gammaproteobacteria > Alteromonas)
The steps and any description are KEGG's general ones. This genome's genes are matched to them by orthology.

## Further reactions
  4-Aminobutyraldehyde <=> 4-Aminobutanoate. 4-Aminobutyraldehyde + NADP+ + H2O <=> 4-Aminobutanoate + NADPH + H+ (R01986, EC 1.2.1.3). Catalysed by aldehyde dehydrogenase (NAD+): I533_02610.
  4-Aminobutyraldehyde <=> 4-Aminobutanoate. 4-Aminobutyraldehyde + NAD+ + H2O <=> 4-Aminobutanoate + NADH + H+ (R02549, EC 1.2.1.3). Catalysed by aldehyde dehydrogenase (NAD+): I533_02610.
  Putrescine <=> N-Acetylputrescine. Acetyl-CoA + Putrescine <=> CoA + N-Acetylputrescine (R01154, EC 2.3.1.57). Catalysed by diamine N-acetyltransferase: I533_11980.
  Agmatine <=> N1-[(S)-3-amino-3-carboxypropyl]agmatine. N1-[(S)-3-amino-3-carboxypropyl]agmatine + NADP+ + H2O <=> Agmatine + L-Aspartate 4-semialdehyde + NADPH + H+ (R13291, EC 1.5.1.55). Catalysed by carboxyaminopropylagmatine dehydrogenase: I533_14650.
  N1-[(S)-3-amino-3-carboxypropyl]agmatine <=> N1-(3-Aminopropyl)agmatine. N1-[(S)-3-amino-3-carboxypropyl]agmatine <=> N1-(3-Aminopropyl)agmatine + CO2 (R13284, EC 4.1.1.127). Catalysed by carboxyaminopropylagmatine decarboxylase: I533_14655.
  3,4-Dihydroxymandelaldehyde <=> 3,4-Dihydroxyphenylethyleneglycol. 3,4-Dihydroxyphenylethyleneglycol + NAD+ <=> 3,4-Dihydroxymandelaldehyde + NADH + H+ (R04880, EC 1.1.1.1). Catalysed by S-(hydroxymethyl)glutathione dehydrogenase / alcohol dehydrogenase: I533_14555.
  L-Glutamate 5-semialdehyde <=> L-Glutamate. L-Glutamate 5-semialdehyde + NAD+ + H2O <=> L-Glutamate + NADH + H+ (R00245, EC 1.2.1.88). Catalysed by RHH-type transcriptional regulator, proline utilization regulon repressor / proline dehydrogenase / delta 1-pyrroline-5-carboxylate dehydrogenase: I533_02905.
  3'-Phosphoadenylyl sulfate <=> Adenylyl sulfate. 3'-Phosphoadenylyl sulfate + H2O <=> Adenylyl sulfate + Orthophosphate (R00508, EC 3.1.3.7). Catalysed by 3'(2'), 5'-bisphosphate nucleotidase: I533_06235, I533_18650.
  Parapyruvate <=> Pyruvate. Parapyruvate <=> 2 Pyruvate (R00008, EC 4.1.3.17). Catalysed by 4-hydroxy-4-methyl-2-oxoglutarate aldolase: I533_17470.
  Lactose <=> alpha-D-Glucose + D-Galactose. Lactose + H2O <=> alpha-D-Glucose + D-Galactose (R01678, EC 3.2.1.23). Catalysed by beta-galactosidase: I533_01075, lacZ (I533_01255).
  sn-Glycerol 3-phosphate <=> Glycerone phosphate. sn-Glycerol 3-phosphate + NAD+ <=> Glycerone phosphate + NADH + H+ (R00842, EC 1.1.1.94). Catalysed by glycerol-3-phosphate dehydrogenase (NAD(P)+): I533_02370.
  sn-Glycerol 3-phosphate <=> Glycerone phosphate. sn-Glycerol 3-phosphate + NADP+ <=> Glycerone phosphate + NADPH + H+ (R00844, EC 1.1.1.94). Catalysed by glycerol-3-phosphate dehydrogenase (NAD(P)+): I533_02370.
  sn-Glycerol 3-phosphate <=> Glycerol. ATP + Glycerol <=> ADP + sn-Glycerol 3-phosphate (R00847, EC 2.7.1.30). Catalysed by glycerol kinase: I533_01090, I533_15335.
  sn-Glycerol 3-phosphate <=> Glycerone phosphate. sn-Glycerol 3-phosphate + FAD <=> Glycerone phosphate + FADH2 (R00848, EC 1.1.5.3). Catalysed by glycerol-3-phosphate dehydrogenase: glpD (I533_01100), glpD (I533_15330).
  sn-Glycerol 3-phosphate <=> 1-Acyl-sn-glycerol 3-phosphate. Acyl phosphate + sn-Glycerol 3-phosphate <=> 1-Acyl-sn-glycerol 3-phosphate + Orthophosphate (R12241, EC 2.3.1.275). Catalysed by acyl phosphate:glycerol-3-phosphate acyltransferase: I533_03365.
  1-Organyl-2-lyso-sn-glycero-3-phosphocholine <=> 1-Radyl-2-acyl-sn-glycero-3-phosphocholine. 1-Radyl-2-acyl-sn-glycero-3-phosphocholine + H2O <=> 1-Organyl-2-lyso-sn-glycero-3-phosphocholine + Carboxylate (R07387, EC 3.1.1.4). Catalysed by phospholipase A1/A2: I533_12900; TAG lipase / steryl ester hydrolase / phospholipase A2 / LPA acyltransferase: I533_12120.
  1,2-Diacyl-sn-glycerol <=> Phosphatidate. ATP + 1,2-Diacyl-sn-glycerol <=> ADP + Phosphatidate (R02240, EC 2.7.1.107). Catalysed by diacylglycerol kinase (ATP): I533_01600, I533_10055.
  N-Acetyl-D-glucosamine 6-phosphate <=> D-Glucosamine 6-phosphate. N-Acetyl-D-glucosamine 6-phosphate + H2O <=> D-Glucosamine 6-phosphate + Acetate (R02059, EC 3.5.1.25). Catalysed by N-acetylglucosamine-6-phosphate deacetylase: I533_13970.
  N-Acetyl-D-glucosamine 6-phosphate <=> N-Acetylmuramic acid 6-phosphate. (R)-Lactate + N-Acetyl-D-glucosamine 6-phosphate <=> N-Acetylmuramic acid 6-phosphate + H2O (R08555, EC 4.2.1.126). Catalysed by N-acetylmuramic acid 6-phosphate etherase: I533_02650.
  Phytic acid <=> D-myo-Inositol 1,2,4,5,6-pentakisphosphate. Phytic acid + H2O <=> D-myo-Inositol 1,2,4,5,6-pentakisphosphate + Orthophosphate (R03371, EC 3.1.3.8). Catalysed by 3-phytase: I533_08115.
  Phosphatidylethanolamine <=> Phosphatidate. Phosphatidylethanolamine + H2O <=> Ethanolamine + Phosphatidate (R02051, EC 3.1.4.4). Catalysed by phospholipase D1/2: I533_15700.
  CDP-diacylglycerol <=> Phosphatidylglycerophosphate. CDP-diacylglycerol + sn-Glycerol 3-phosphate <=> CMP + Phosphatidylglycerophosphate (R01801, EC 2.7.8.5). Catalysed by CDP-diacylglycerol---glycerol-3-phosphate 3-phosphatidyltransferase: I533_10195.
  Phosphatidylglycerophosphate <=> Phosphatidylglycerol. Phosphatidylglycerophosphate + H2O <=> Phosphatidylglycerol + Orthophosphate (R02029, EC 3.1.3.27). Catalysed by phosphatidylglycerophosphatase A: I533_12540.
  D-Glucose 6-phosphate <=> D-Glucose. ATP + D-Glucose <=> ADP + D-Glucose 6-phosphate (R00299, EC 2.7.1.2). Catalysed by glucokinase: I533_11490, I533_11570, I533_19205.
  D-Glucose 6-phosphate <=> D-Fructose 6-phosphate (R00771, EC 5.3.1.9). Catalysed by glucose-6-phosphate isomerase: pgi.
  D-Ornithine <=> 5-Amino-2-oxopentanoic acid. D-Ornithine + 2-Oxo acid <=> 5-Amino-2-oxopentanoic acid + D-Amino acid (R02459, EC 2.6.1.21). Catalysed by D-alanine transaminase: I533_10920.
  Lactosylceramide <=> Glucosylceramide. Lactosylceramide + H2O <=> Glucosylceramide + D-Galactose (R03355, EC 3.2.1.23). Catalysed by beta-galactosidase: I533_01075, lacZ.
  Glutathione <=> Cys-Gly. Glutathione + H2O <=> Cys-Gly + L-Glutamate (R00494, EC 3.4.19.13). Catalysed by gamma-glutamyltranspeptidase / glutathione hydrolase: I533_02090, I533_02625, I533_10730.
  Cys-Gly <=> Glycine + L-Cysteine. Cys-Gly + H2O <=> L-Cysteine + Glycine (R00899, EC 3.4.11.1, 3.4.11.2, 3.4.11.23). Catalysed by leucyl aminopeptidase: I533_15070, I533_15485; aminopeptidase N: pepN (I533_09940); PepB aminopeptidase: I533_17265.
  Glutathione <=> (5-L-Glutamyl)-L-amino acid. Glutathione + L-Amino acid <=> Cys-Gly + (5-L-Glutamyl)-L-amino acid (R01262, EC 2.3.2.2). Catalysed by gamma-glutamyltranspeptidase / glutathione hydrolase: I533_02090, I533_02625, I533_10730.
  Glutathione <=> R-S-Glutathione. RX + Glutathione <=> Halide + R-S-Glutathione (R03522, EC 2.5.1.18). Catalysed by glutathione S-transferase: I533_00875, I533_14450, I533_14895.
  R-S-Glutathione <=> R-S-Cysteinylglycine. R-S-Glutathione + H2O <=> R-S-Cysteinylglycine + L-Glutamate (R03916, EC 2.3.2.2). Catalysed by gamma-glutamyltranspeptidase / glutathione hydrolase: I533_02090, I533_02625, I533_10730.
  R-S-Cysteinylglycine <=> S-Substituted L-cysteine. R-S-Cysteinylglycine + H2O <=> S-Substituted L-cysteine + Glycine (R04951, EC 3.4.11.1, 3.4.11.2, 3.4.11.23). Catalysed by leucyl aminopeptidase: I533_15070, I533_15485; aminopeptidase N: pepN; PepB aminopeptidase: I533_17265.
  Glutathione disulfide <=> Glutathione. 2 Glutathione + NADP+ <=> Glutathione disulfide + NADPH + H+ (R00115, EC 1.8.1.7). Catalysed by glutathione reductase (NADPH): I533_17045.
  Glutathione disulfide <=> Glutathione. Hydrogen peroxide + 2 Glutathione <=> Glutathione disulfide + 2 H2O (R00274, EC 1.11.1.9). Catalysed by glutathione peroxidase: I533_09595, I533_10750.
  Glutathione disulfide <=> Glutathione. 2 Glutathione + ROOH <=> Glutathione disulfide + H2O + ROH (R12578, EC 1.11.1.27). Catalysed by glutathione-dependent peroxiredoxin: I533_14315; glutaredoxin/glutathione-dependent peroxiredoxin: I533_00720.
  Peptide <=> L-Proline. Peptide + H2O <=> L-Proline + Peptide (R00135, EC 3.4.11.5). Catalysed by proline iminopeptidase: I533_17200.
  4-Carboxy-4-hydroxy-2-oxoadipate <=> Oxaloacetate. 4-Carboxy-4-hydroxy-2-oxoadipate <=> Oxaloacetate + Pyruvate (R00350, EC 4.1.3.17). Catalysed by 4-hydroxy-4-methyl-2-oxoglutarate aldolase: I533_17470.
  4-Hydroxy-2-oxoglutarate <=> Glyoxylate. 4-Hydroxy-2-oxoglutarate <=> Pyruvate + Glyoxylate (R00470, EC 4.1.3.42). Catalysed by 2-dehydro-3-deoxyphosphogluconate aldolase / (4S)-4-hydroxy-2-oxoglutarate aldolase: I533_11485, I533_15660.
  L-Asparagine <=> L-Aspartate. L-Asparagine + H2O <=> L-Aspartate + Ammonia (R00485, EC 3.5.1.1). Catalysed by L-asparaginase: ansA (I533_08975); L-asparaginase / beta-aspartyl-peptidase: I533_08105.
  L-Asparagine <=> L-Aspartate. ATP + L-Aspartate + L-Glutamine + H2O <=> AMP + Diphosphate + L-Asparagine + L-Glutamate (R00578, EC 6.3.5.4). Catalysed by asparagine synthase (glutamine-hydrolysing): asnB (I533_06200), I533_13350.
  ITP <=> IDP. ITP + H2O <=> IDP + Orthophosphate (R00719, EC 3.6.1.73). Catalysed by inosine/xanthosine triphosphatase: I533_18635.
  ITP <=> IMP. ITP + H2O <=> IMP + Diphosphate (R00720, EC 3.6.1.66). Catalysed by XTP/dITP diphosphohydrolase: I533_04240; nucleoside triphosphate diphosphatase: I533_03585.
  ITP <=> IDP. ATP + IDP <=> ADP + ITP (R00722, EC 2.7.4.6). Catalysed by nucleoside-diphosphate kinase: I533_12980.
  Ethanol <=> Acetaldehyde. Ethanol + NADP+ <=> Acetaldehyde + NADPH + H+ (R00746, EC 1.1.1.2). Catalysed by alcohol/geraniol dehydrogenase (NADP+): I533_07235.
  Ethanol <=> Acetaldehyde. Ethanol + NAD+ <=> Acetaldehyde + NADH + H+ (R00754, EC 1.1.1.1). Catalysed by S-(hydroxymethyl)glutathione dehydrogenase / alcohol dehydrogenase: I533_14555.
  Mannitol <=> D-Fructose. Mannitol + NAD+ <=> D-Fructose + NADH + H+ (R00868, EC 1.1.1.67). Catalysed by mannitol 2-dehydrogenase: I533_08445.
  Dolichyl phosphate D-mannose <=> GDP-mannose + Dolichyl phosphate. GDP-mannose + Dolichyl phosphate <=> GDP + Dolichyl phosphate D-mannose (R01009, EC 2.4.1.83). Catalysed by dolichol-phosphate mannosyltransferase: I533_03640.
  D-Ribose <=> D-Ribose 5-phosphate. ATP + D-Ribose <=> ADP + D-Ribose 5-phosphate (R01051, EC 2.7.1.15). Catalysed by ribokinase: I533_14030.
  ADP-ribose <=> D-Ribose 5-phosphate. ADP-ribose + H2O <=> AMP + D-Ribose 5-phosphate (R01054, EC 3.6.1.13, 3.6.1.-). Catalysed by ADP-ribose diphosphatase: I533_03045; ADP compounds hydrolase: nudE (I533_18645).
  O-Acetyl-L-homoserine <=> L-Homocysteine. O-Acetyl-L-homoserine + Hydrogen sulfide <=> L-Homocysteine + Acetate (R01287, EC 2.5.1.49). Catalysed by O-acetylhomoserine (thiol)-lyase: I533_10765, I533_14885.
  Cob(I)alamin <=> Cobamide coenzyme. ATP + Cob(I)alamin <=> Triphosphate + Cobamide coenzyme (R01492, EC 2.5.1.17). Catalysed by cob(I)alamin adenosyltransferase: I533_07925.
  Deoxycytidine <=> dCMP. dCMP + H2O <=> Deoxycytidine + Orthophosphate (R01664, EC 3.1.3.89). Catalysed by 5'-deoxynucleotidase: I533_10985, I533_11045, I533_11390.
  Pyridoxal <=> Pyridoxamine. Pyridoxamine + H2O + Oxygen <=> Pyridoxal + Ammonia + Hydrogen peroxide (R01710, EC 1.4.3.5). Catalysed by pyridoxamine 5'-phosphate oxidase: I533_08365, I533_12625.
  Pyridoxal <=> Pyridoxine. Pyridoxine + Oxygen <=> Pyridoxal + Hydrogen peroxide (R01711, EC 1.4.3.5). Catalysed by pyridoxamine 5'-phosphate oxidase: I533_08365, I533_12625.
  (R)-S-Lactoylglutathione <=> (R)-Lactate. (R)-S-Lactoylglutathione + H2O <=> Glutathione + (R)-Lactate (R01736, EC 3.1.2.6). Catalysed by hydroxyacylglutathione hydrolase: I533_11765, I533_16065.
  O-Acetyl-L-homoserine <=> L-Homoserine. Acetyl-CoA + L-Homoserine <=> CoA + O-Acetyl-L-homoserine (R01776, EC 2.3.1.31). Catalysed by homoserine O-acetyltransferase/O-succinyltransferase: I533_07015; homoserine O-succinyltransferase/O-acetyltransferase: I533_05090.
  D-Glucosamine <=> D-Glucosamine 6-phosphate. ATP + D-Glucosamine <=> ADP + D-Glucosamine 6-phosphate (R01961, EC 2.7.1.8). Catalysed by glucosamine kinase: I533_13975.
  O-Acetyl-L-homoserine <=> L-Homocysteine. O-Acetyl-L-homoserine + Thiosulfate + Thioredoxin + H+ <=> L-Homocysteine + Sulfite + Thioredoxin disulfide + Acetate (R02026). Catalysed by O-acetylhomoserine (thiol)-lyase: I533_10765, I533_14885.
  Imidazole-4-acetaldehyde <=> Imidazole-4-acetate. Imidazole-4-acetaldehyde + NAD+ + H2O <=> Imidazole-4-acetate + NADH + H+ (R04065, EC 1.2.1.3). Catalysed by aldehyde dehydrogenase (NAD+): I533_02610.
  Arachidonate <=> Phosphatidylcholine. Phosphatidylcholine + H2O <=> 1-Acyl-sn-glycero-3-phosphocholine + Arachidonate (R01317, EC 3.1.1.4). Catalysed by phospholipase A1/A2: I533_12900; TAG lipase / steryl ester hydrolase / phospholipase A2 / LPA acyltransferase: I533_12120.
  Nicotinamide D-ribonucleotide <=> NAD+. NAD+ + H2O <=> AMP + Nicotinamide D-ribonucleotide (R00103, EC 3.6.1.22, 3.6.1.9). Catalysed by NAD+ diphosphatase: I533_17705; nucleoside triphosphate diphosphatase: I533_03585.
  Nicotinamide D-ribonucleotide <=> NAD+. ATP + Nicotinamide D-ribonucleotide <=> Diphosphate + NAD+ (R00137, EC 2.7.7.18). Catalysed by nicotinate-nucleotide adenylyltransferase: I533_09025.
  Nicotinamide D-ribonucleotide <=> Nicotinate D-ribonucleotide. Nicotinamide D-ribonucleotide + H2O <=> Nicotinate D-ribonucleotide + Ammonia (R02322, EC 3.5.1.42). Catalysed by nicotinamide-nucleotide amidase: I533_04320.
  Deoxycytidine <=> Deoxyuridine. Deoxycytidine + H2O <=> Deoxyuridine + Ammonia (R02485, EC 3.5.4.5). Catalysed by cytidine deaminase: I533_09330.
  Deoxyuridine <=> dUMP. ATP + Deoxyuridine <=> ADP + dUMP (R02099, EC 2.7.1.21). Catalysed by thymidine kinase: I533_13485.
  Deoxyuridine <=> dUMP. dUMP + H2O <=> Deoxyuridine + Orthophosphate (R02102, EC 3.1.3.89). Catalysed by 5'-deoxynucleotidase: I533_10985, I533_11045, I533_11390.
  (R)-S-Lactoylglutathione <=> Methylglyoxal. (R)-S-Lactoylglutathione <=> Glutathione + Methylglyoxal (R02530, EC 4.4.1.5). Catalysed by lactoylglutathione lyase: I533_06110, I533_13660.
  beta-D-Fructose 6-phosphate <=> alpha-D-Glucose 6-phosphate. alpha-D-Glucose 6-phosphate <=> beta-D-Fructose 6-phosphate (R02740, EC 5.3.1.9). Catalysed by glucose-6-phosphate isomerase: pgi.
  2-Deoxy-D-ribose 5-phosphate <=> Deoxyribose. 2-Deoxy-D-ribose 5-phosphate + ADP <=> Deoxyribose + ATP (R02750, EC 2.7.1.15). Catalysed by ribokinase: I533_14030.
  3-Oxoacyl-[acyl-carrier protein] <=> (3R)-3-Hydroxyacyl-[acyl-carrier protein]. (3R)-3-Hydroxyacyl-[acyl-carrier protein] + NADP+ <=> 3-Oxoacyl-[acyl-carrier protein] + NADPH + H+ (R02767, EC 1.1.1.100). Catalysed by 3-oxoacyl-[acyl-carrier protein] reductase: I533_04885, I533_08325.
  (3R)-3-Hydroxyacyl-[acyl-carrier protein] <=> trans-2,3-Dehydroacyl-[acyl-carrier protein]. (3R)-3-Hydroxyacyl-[acyl-carrier protein] <=> trans-2,3-Dehydroacyl-[acyl-carrier protein] + H2O (R10208, EC 4.2.1.59). Catalysed by 3-hydroxyacyl-[acyl-carrier protein] dehydratase / trans-2-decenoyl-[acyl-carrier protein] isomerase: I533_10005; 3-hydroxyacyl-[acyl-carrier-protein] dehydratase: fabZ.
  UDP-N-acetylmuramoyl-L-alanine <=> UDP-N-acetylmuramoyl-L-alanyl-D-glutamate. ATP + UDP-N-acetylmuramoyl-L-alanine + D-Glutamate <=> ADP + Orthophosphate + UDP-N-acetylmuramoyl-L-alanyl-D-glutamate (R02783, EC 6.3.2.9). Catalysed by UDP-N-acetylmuramoylalanine--D-glutamate ligase: I533_14235.
  UDP-N-acetylmuramoyl-L-alanyl-gamma-D-glutamyl-L-lysine <=> UDPMurNAc(oyl-L-Ala-D-gamma-Glu-L-Lys-D-Ala-D-Ala). ATP + UDP-N-acetylmuramoyl-L-alanyl-gamma-D-glutamyl-L-lysine + D-Alanyl-D-alanine <=> ADP + Orthophosphate + UDPMurNAc(oyl-L-Ala-D-gamma-Glu-L-Lys-D-Ala-D-Ala) (R04573, EC 6.3.2.10). Catalysed by UDP-N-acetylmuramoyl-tripeptide--D-alanyl-D-alanine ligase: I533_14245.
  UDPMurNAc(oyl-L-Ala-D-gamma-Glu-L-Lys-D-Ala-D-Ala) <=> MurAc(oyl-L-Ala-D-gamma-Glu-L-Lys-D-Ala-D-Ala)-diphospho-undecaprenol. UDPMurNAc(oyl-L-Ala-D-gamma-Glu-L-Lys-D-Ala-D-Ala) + di-trans,poly-cis-Undecaprenyl phosphate <=> UMP + MurAc(oyl-L-Ala-D-gamma-Glu-L-Lys-D-Ala-D-Ala)-diphospho-undecaprenol (R05629, EC 2.7.8.13). Catalysed by phospho-N-acetylmuramoyl-pentapeptide-transferase: I533_14240.
  MurAc(oyl-L-Ala-D-gamma-Glu-L-Lys-D-Ala-D-Ala)-diphospho-undecaprenol <=> Undecaprenyl-diphospho-N-acetylmuramoyl-(N-acetylglucosamine)-L-alanyl-gamma-D-glutamyl-L-lysyl-D-alanyl-D-alanine. MurAc(oyl-L-Ala-D-gamma-Glu-L-Lys-D-Ala-D-Ala)-diphospho-undecaprenol + UDP-N-acetyl-alpha-D-glucosamine <=> Undecaprenyl-diphospho-N-acetylmuramoyl-(N-acetylglucosamine)-L-alanyl-gamma-D-glutamyl-L-lysyl-D-alanyl-D-alanine + UDP (R05662, EC 2.4.1.227). Catalysed by UDP-N-acetylglucosamine--N-acetylmuramyl-(pentapeptide) pyrophosphoryl-undecaprenol N-acetylglucosamine transferase: murG.
  XTP <=> Xanthosine 5'-phosphate. XTP + H2O <=> Xanthosine 5'-phosphate + Diphosphate (R02720, EC 3.6.1.66). Catalysed by XTP/dITP diphosphohydrolase: I533_04240.
  Pantetheine <=> Pantetheine 4'-phosphate. ATP + Pantetheine <=> ADP + Pantetheine 4'-phosphate (R02971, EC 2.7.1.33). Catalysed by type III pantothenate kinase: I533_16445.
  Leukotriene B4 <=> Leukotriene A4. Leukotriene A4 + H2O <=> Leukotriene B4 (R03057, EC 3.3.2.6). Catalysed by leukotriene-A4 hydrolase: I533_04015, I533_04070.
  N-Formyl-L-aspartate <=> L-Aspartate. N-Formyl-L-aspartate + H2O <=> Formate + L-Aspartate (R00526, EC 3.5.1.15). Catalysed by aspartoacylase: I533_14175.
  UDP-N-acetylmuramoyl-L-alanine <=> UDP-N-acetylmuramate. ATP + UDP-N-acetylmuramate + L-Alanine <=> ADP + Orthophosphate + UDP-N-acetylmuramoyl-L-alanine (R03193, EC 6.3.2.8). Catalysed by UDP-N-acetylmuramate--alanine ligase: murC (I533_14220).
  4-Trimethylammoniobutanal <=> 4-Trimethylammoniobutanoate. 4-Trimethylammoniobutanal + NAD+ + H2O <=> 4-Trimethylammoniobutanoate + NADH + H+ (R03283, EC 1.2.1.3). Catalysed by aldehyde dehydrogenase (NAD+): I533_02610.
  2-Carboxy-2,5-dihydro-5-oxofuran-2-acetate <=> 2-Oxo-2,3-dihydrofuran-5-acetate. 2-Carboxy-2,5-dihydro-5-oxofuran-2-acetate <=> 2-Oxo-2,3-dihydrofuran-5-acetate + CO2 (R03470, EC 4.1.1.44). Catalysed by 4-carboxymuconolactone decarboxylase: I533_11015.
  Cyanate <=> Carbamate. Cyanate + H+ + HCO3- <=> CO2 + Carbamate (R03546, EC 4.2.1.104). Catalysed by cyanate lyase: I533_07325.
  Carbamate <=> Carbamoyl phosphate. ATP + Carbamate <=> ADP + Carbamoyl phosphate (R01395, EC 6.3.5.5). Catalysed by carbamoyl-phosphate synthase large subunit: carB; carbamoyl-phosphate synthase small subunit: I533_07080.
  L-Selenocysteine <=> L-Alanine + Hydrogen selenide. L-Selenocysteine + Reduced acceptor <=> Hydrogen selenide + L-Alanine + Acceptor (R03599, EC 4.4.1.16). Catalysed by cysteine desulfurase / selenocysteine lyase: I533_13000.
  Linoleate <=> Phosphatidylcholine. Phosphatidylcholine + H2O <=> 1-Acyl-sn-glycero-3-phosphocholine + Linoleate (R07064, EC 3.1.1.4). Catalysed by phospholipase A1/A2: I533_12900; TAG lipase / steryl ester hydrolase / phospholipase A2 / LPA acyltransferase: I533_12120.
  Glutaminyl-tRNA <=> L-Glutamine. ATP + L-Glutamine + tRNA(Gln) <=> AMP + Diphosphate + Glutaminyl-tRNA (R03652, EC 6.1.1.18). Catalysed by glutaminyl-tRNA synthetase: I533_09545.
  Phylloquinone <=> Phylloquinol. Phylloquinone + NADH + H+ <=> Phylloquinol + NAD+ (R03816, EC 1.6.5.2). Catalysed by NAD(P)H dehydrogenase (quinone): I533_10535.
  3-Hydroxyisovaleryl-CoA <=> 3-Methylcrotonyl-CoA. 3-Hydroxyisovaleryl-CoA <=> 3-Methylcrotonyl-CoA + H2O (R04137, EC 4.2.1.17). Catalysed by 3-hydroxyacyl-CoA dehydrogenase / enoyl-CoA hydratase / 3-hydroxybutyryl-CoA epimerase: fadJ; 3-hydroxyacyl-CoA dehydrogenase / enoyl-CoA hydratase / 3-hydroxybutyryl-CoA epimerase / enoyl-CoA isomerase: fadB.
  (2S,3S)-3-Hydroxy-2-methylbutanoyl-CoA <=> 2-Methylacetoacetyl-CoA. (2S,3S)-3-Hydroxy-2-methylbutanoyl-CoA + NAD+ <=> 2-Methylacetoacetyl-CoA + NADH + H+ (R04203, EC 1.1.1.178, 1.1.1.35). Catalysed by 3-hydroxyacyl-CoA dehydrogenase / enoyl-CoA hydratase / 3-hydroxybutyryl-CoA epimerase: fadJ; 3-hydroxyacyl-CoA dehydrogenase / enoyl-CoA hydratase / 3-hydroxybutyryl-CoA epimerase / enoyl-CoA isomerase: fadB; 3-hydroxyacyl-CoA dehydrogenase / 3-hydroxy-2-methylbutyryl-CoA dehydrogenase: I533_19160.
  (2S,3S)-3-Hydroxy-2-methylbutanoyl-CoA <=> 2-Methylbut-2-enoyl-CoA. (2S,3S)-3-Hydroxy-2-methylbutanoyl-CoA <=> 2-Methylbut-2-enoyl-CoA + H2O (R04204, EC 4.2.1.17). Catalysed by 3-hydroxyacyl-CoA dehydrogenase / enoyl-CoA hydratase / 3-hydroxybutyryl-CoA epimerase: fadJ; 3-hydroxyacyl-CoA dehydrogenase / enoyl-CoA hydratase / 3-hydroxybutyryl-CoA epimerase / enoyl-CoA isomerase: fadB.
  2-Methylbut-2-enoyl-CoA <=> (S)-2-Methylbutanoyl-CoA. (S)-2-Methylbutanoyl-CoA + Acceptor <=> 2-Methylbut-2-enoyl-CoA + Reduced acceptor (R03172, EC 1.3.8.7). Catalysed by acyl-CoA dehydrogenase: I533_00585, I533_11095.
  O-1-Alk-1-enyl-2-acyl-sn-glycero-3-phosphoethanolamine <=> 2-Acyl-1-(1-alkenyl)-sn-glycero-3-phosphate. O-1-Alk-1-enyl-2-acyl-sn-glycero-3-phosphoethanolamine + H2O <=> 2-Acyl-1-(1-alkenyl)-sn-glycero-3-phosphate + Ethanolamine (R07385, EC 3.1.4.4). Catalysed by phospholipase D1/2: I533_15700.
  5-Hydroxyindoleacetaldehyde <=> 5-Hydroxyindoleacetate. 5-Hydroxyindoleacetaldehyde + NAD+ + H2O <=> 5-Hydroxyindoleacetate + H+ + NADH (R04903, EC 1.2.1.3). Catalysed by aldehyde dehydrogenase (NAD+): I533_02610.
  L-Selenocystathionine <=> Selenohomocysteine. L-Selenocystathionine + H2O <=> Selenohomocysteine + Ammonia + Pyruvate (R04941, EC 4.4.1.13). Catalysed by cysteine-S-conjugate beta-lyase: I533_10210, I533_14970.
  Selenohomocysteine <=> L-Selenomethionine. Selenohomocysteine + 5-Methyltetrahydropteroyltri-L-glutamate <=> L-Selenomethionine + Tetrahydropteroyltri-L-glutamate (R09365, EC 2.1.1.13, 2.1.1.14). Catalysed by 5-methyltetrahydrofolate--homocysteine methyltransferase: I533_05100; 5-methyltetrahydropteroyltriglutamate--homocysteine methyltransferase: I533_11220.
  L-Selenomethionine <=> Selenomethionyl-tRNA(Met). ATP + L-Selenomethionine + tRNA(Met) <=> AMP + Diphosphate + Selenomethionyl-tRNA(Met) (R04773, EC 6.1.1.10). Catalysed by methionyl-tRNA synthetase: metG (I533_11750).
  Ethanol <=> Acetaldehyde. Ethanol + 2 Ferricytochrome c <=> 2 Ferrocytochrome c + Acetaldehyde + 2 H+ (R05198, EC 1.1.2.8). Catalysed by alcohol dehydrogenase (cytochrome c): I533_15455.
  trans-3-Chloroacrylic acid <=> trans-3-Chloroallyl aldehyde. trans-3-Chloroallyl aldehyde + H2O <=> trans-3-Chloroacrylic acid + 2 H+ (R05237, EC 1.2.1.3). Catalysed by aldehyde dehydrogenase (NAD+): I533_02610.
  trans-3-Chloroallyl aldehyde <=> trans-3-Chloro-2-propene-1-ol. trans-3-Chloro-2-propene-1-ol + NAD+ <=> trans-3-Chloroallyl aldehyde + NADH + H+ (R05233, EC 1.1.1.1). Catalysed by S-(hydroxymethyl)glutathione dehydrogenase / alcohol dehydrogenase: I533_14555.
  trans-3-Chloro-2-propene-1-ol <=> trans-1,3-Dichloropropene. trans-1,3-Dichloropropene + H2O <=> trans-3-Chloro-2-propene-1-ol + Hydrochloric acid (R05367, EC 3.8.1.5). Catalysed by haloalkane dehalogenase: I533_08400.
  cis-3-Chloroacrylic acid <=> cis-3-Chloroallyl aldehyde. cis-3-Chloroallyl aldehyde + H2O <=> cis-3-Chloroacrylic acid + 2 H+ (R05238, EC 1.2.1.3). Catalysed by aldehyde dehydrogenase (NAD+): I533_02610.
  cis-3-Chloroallyl aldehyde <=> cis-3-Chloro-2-propene-1-ol. cis-3-Chloro-2-propene-1-ol + NAD+ <=> cis-3-Chloroallyl aldehyde + NADH + H+ (R05234, EC 1.1.1.1). Catalysed by S-(hydroxymethyl)glutathione dehydrogenase / alcohol dehydrogenase: I533_14555.
  cis-3-Chloro-2-propene-1-ol <=> cis-1,3-Dichloropropene. cis-1,3-Dichloropropene + H2O <=> cis-3-Chloro-2-propene-1-ol + Hydrochloric acid (R05368, EC 3.8.1.5). Catalysed by haloalkane dehalogenase: I533_08400.
  Chloroacetic acid <=> Chloroacetaldehyde. Chloroacetaldehyde + NAD+ + H2O <=> Chloroacetic acid + NADH + H+ (R05286, EC 1.2.1.3). Catalysed by aldehyde dehydrogenase (NAD+): I533_02610.
  Chloroacetaldehyde <=> 2-Chloroethanol. 2-Chloroethanol + 2 Ferricytochrome c <=> Chloroacetaldehyde + 2 Ferrocytochrome c + 2 H+ (R05285, EC 1.1.2.8). Catalysed by alcohol dehydrogenase (cytochrome c): I533_15455.
  2-Chloroethanol <=> 1,2-Dichloroethane. 1,2-Dichloroethane + H2O <=> 2-Chloroethanol + Hydrochloric acid (R05284, EC 3.8.1.5). Catalysed by haloalkane dehalogenase: I533_08400.
  Chloroacetic acid <=> Glycolate. Chloroacetic acid + H2O <=> Glycolate + Hydrochloric acid (R05287, EC 3.8.1.2). Catalysed by 2-haloacid dehalogenase: I533_01795, I533_08270.
  Reduced riboflavin <=> Riboflavin. Reduced riboflavin + NADP+ <=> Riboflavin + NADPH + H+ (R05707, EC 1.5.1.41). Catalysed by NAD(P)H-flavin reductase: fre.
  1-(1-Alkenyl)-sn-glycero-3-phosphoethanolamine <=> O-1-Alk-1-enyl-2-acyl-sn-glycero-3-phosphoethanolamine. O-1-Alk-1-enyl-2-acyl-sn-glycero-3-phosphoethanolamine + H2O <=> 1-(1-Alkenyl)-sn-glycero-3-phosphoethanolamine + Carboxylate (R07379, EC 3.1.1.4). Catalysed by phospholipase A1/A2: I533_12900; TAG lipase / steryl ester hydrolase / phospholipase A2 / LPA acyltransferase: I533_12120.
  Reduced riboflavin <=> Riboflavin. Reduced riboflavin + NAD+ <=> Riboflavin + NADH + H+ (R09750, EC 1.5.1.41). Catalysed by NAD(P)H-flavin reductase: fre.
  Linamarin <=> Acetone cyanohydrin. Linamarin + H2O <=> Acetone cyanohydrin + beta-D-Glucose (R10040, EC 3.2.1.21). Catalysed by beta-glucosidase: I533_17850; beta-glucosidase: I533_17860.
  (S)-2-Aminobutanoate <=> 2-Oxobutanoate. (S)-2-Aminobutanoate + 2-Oxoglutarate <=> 2-Oxobutanoate + L-Glutamate (R10991, EC 2.6.1.42). Catalysed by branched-chain amino acid aminotransferase: I533_01900.
  (S)-2-Aminobutanoate <=> gamma-L-Glutamyl-L-2-aminobutyrate. ATP + L-Glutamate + (S)-2-Aminobutanoate <=> ADP + Orthophosphate + gamma-L-Glutamyl-L-2-aminobutyrate (R10993, EC 6.3.2.2). Catalysed by glutamate---cysteine ligase: I533_05995.
  gamma-L-Glutamyl-L-2-aminobutyrate <=> Ophthalmate. ATP + gamma-L-Glutamyl-L-2-aminobutyrate + Glycine <=> ADP + Orthophosphate + Ophthalmate (R10994, EC 6.3.2.3). Catalysed by glutathione synthase: I533_14385.
  Oxamate <=> Oxalate. Oxamate + H2O <=> Oxalate + Ammonia (R11617, EC 3.5.1.126). Catalysed by oxamate amidohydrolase: I533_07635.
  H. pylori KDO2-lipid IVA <=> Stearoyl-KDO2-lipid IVA. Octadecanoyl-[acyl-carrier protein] + H. pylori KDO2-lipid IVA <=> Stearoyl-KDO2-lipid IVA + Acyl-carrier protein (R12193, EC 2.3.1.-). Catalysed by Kdo2-lipid IVA lauroyltransferase/acyltransferase: I533_13435.
  Acyl-[acyl-carrier protein] <=> Acyl phosphate. Acyl-[acyl-carrier protein] + Orthophosphate <=> Acyl phosphate + Acyl-carrier protein (R12240, EC 2.3.1.274). Catalysed by phosphate acyltransferase: I533_08310.
  Daidzin <=> Daidzein. Daidzin + H2O <=> Daidzein + beta-D-Glucose (R13051, EC 3.2.1.21). Catalysed by beta-glucosidase: I533_17850; beta-glucosidase: I533_17860.
  Acyl-[acyl-carrier protein] + Malonyl-[acyl-carrier protein] <=> 3-Oxoacyl-[acyl-carrier protein] + CO2 + Acyl-carrier protein (R02768, EC 2.3.1.179, 2.3.1.41). Catalysed by 3-oxoacyl-[acyl-carrier-protein] synthase I: I533_11940; 3-oxoacyl-[acyl-carrier-protein] synthase II: I533_08335.
  1,3,4,6-Tetrachloro-1,4-cyclohexadiene + H2O <=> 2,4,5-Trichloro-2,5-cyclohexadiene-1-ol + Hydrochloric acid (R05369, EC 3.8.1.5). Catalysed by haloalkane dehalogenase: I533_08400.
  2,4,5-Trichloro-2,5-cyclohexadiene-1-ol + H2O <=> 2,5-Dichloro-2,5-cyclohexadiene-1,4-diol + Hydrochloric acid (R05370, EC 3.8.1.5). Catalysed by haloalkane dehalogenase: I533_08400.

## Other genes on the map
  I533_10095: cbb3-type cytochrome c oxidase subunit I [K00404; EC 7.1.1.9]
  I533_10100: cbb3-type cytochrome c oxidase subunit II [K00405]
  I533_10110: cytochrome c oxidase, cbb3-type subunit III [K00406]
  I533_10105: cytochrome c oxidase subunit CcoQ [K00407]
  I533_03680: Ubiquinol-cytochrome C reductase iron-sulfur subunit [K00411; EC 7.1.1.8]
  I533_03685: ubiquinol-cytochrome c reductase, cytochrome B [K00412]
  I533_03690: cytochrome c1 [K00413]
  I533_17885: cyd operon protein YbgTEB3 [K00424; EC 7.1.1.7]
  I533_15785: delta-9 fatty acid desaturase [K00507; EC 1.14.19.1]
  I533_18840: cytochrome C oxidase assembly protein [K02258]
  I533_18845: cytochrome c oxidase subunit I [K02274; EC 7.1.1.9]
  I533_18850: Cytochrome c oxidase, subunit II [K02275; EC 7.1.1.9]
  I533_18835: cytochrome c oxidase subunit III [K02276; EC 7.1.1.9]
  I533_18330: cytochrome o ubiquinol oxidase subunit III [K02299]
  I533_18325: cytochrome o ubiquinol oxidase protein [K02300]
  I533_01990: lipopolysaccharide heptosyltransferase-1 [K02841; EC 2.4.99.23]
  I533_14255: peptidoglycan synthetase FtsI [K03587; EC 3.4.16.4]
  I533_18020: respiratory NADH dehydrogenase II [K03885; EC 1.6.5.9]
  I533_02050: penicillin-binding protein 1B [K05365; EC 2.4.99.28, 3.4.16.4]
  I533_02255: bifunctional murein transglycosylase/transpeptidase [K05366; EC 2.4.99.28, 3.4.16.4]
  I533_09010: cell elongation-specific transpeptidase [K05515; EC 3.4.16.4]
  I533_08995: D-alanyl-D-alanine carboxypeptidase [K07258; EC 3.4.16.4]
  I533_05945: fatty acid desaturase [K22769; EC 1.14.19.-]

## Modules complete in this genome
  Valine/isoleucine biosynthesis, pyruvate => valine / 2-oxobutanoate => isoleucine (M00019)
  Serine biosynthesis, glycerate-3P => serine (M00020)
  Cysteine biosynthesis, serine => cysteine (M00021)
  Shikimate pathway, phosphoenolpyruvate + erythrose-4P => chorismate (M00022)
  Tryptophan biosynthesis, chorismate => tryptophan (M00023)
  Riboflavin biosynthesis, plants and bacteria, GTP => riboflavin/FMN/FAD (M00125)
  Tetrahydrofolate biosynthesis, GTP => THF (M00126)
  Histidine biosynthesis, PRPP => histidine (M00026)
  De novo purine biosynthesis, PRPP + glutamine => IMP (M00048)
  Adenine ribonucleotide biosynthesis, IMP => ADP,ATP (M00049)
  Guanine ribonucleotide biosynthesis, IMP => GDP,GTP (M00050)
  Pyrimidine ribonucleotide biosynthesis, UMP => UDP/UTP,CDP/CTP (M00052)
  Cytochrome c oxidase, cbb3-type (M00156)
  Deoxyribonucleotide biosynthesis, ADP/GDP/CDP/UDP => dATP/dGTP/dCTP/dUTP (M00053)
  Leucine degradation, leucine => acetoacetate + acetyl-CoA (M00036)
  beta-Oxidation, acyl-CoA synthesis (M00086)
  CMP-KDO biosynthesis, ribulose-5P => CMP-KDO (M00063)
  Cytochrome bd ubiquinol oxidase (M00153)
  Histidine degradation, histidine => N-formiminoglutamate => glutamate (M00045)
  Succinate dehydrogenase, prokaryotes (M00149)
  Citrate cycle, first carbon oxidation, oxaloacetate => 2-oxoglutarate (M00010)
  Citrate cycle, second carbon oxidation, 2-oxoglutarate => oxaloacetate (M00011)
  Glyoxylate cycle (M00012)
  Glycolysis, core module involving three-carbon compounds (M00002)
  Gluconeogenesis, oxaloacetate => fructose-6P (M00003)
  Pentose phosphate pathway (Pentose phosphate cycle) (M00004)
  PRPP biosynthesis, ribose-5P => PRPP (M00005)
  Pentose phosphate pathway, oxidative phase, glucose-6P => ribulose-5P (M00006)
  Glycolysis (Embden-Meyerhof pathway), glucose => pyruvate (M00001)
  NAD biosynthesis, aspartate => quinolinate => NAD (M00115)
  Ubiquinone biosynthesis, prokaryotes, chorismate (+ polyprenyl-PP) => ubiquinol (M00117)
  Glutathione biosynthesis, glutamate => glutathione (M00118)
  Pentose phosphate pathway, non-oxidative phase, fructose-6P => ribose-5P (M00007)
  Entner-Doudoroff pathway, glucose-6P => glyceraldehyde-3P + pyruvate (M00008)
  Citrate cycle (TCA cycle, Krebs cycle) (M00009)
  Proline biosynthesis, glutamate => proline (M00015)
  Lysine biosynthesis, succinyl-DAP pathway, aspartate => lysine (M00016)
  Threonine biosynthesis, aspartate => homoserine => threonine (M00018)
  Coenzyme A biosynthesis, pantothenate => CoA (M00120)
  Heme biosynthesis, plants and bacteria, glutamate => heme (M00121)
  Biotin biosynthesis, pimeloyl-ACP/CoA => biotin (M00123)
  Pyridoxal phosphate biosynthesis, erythrose-4P => pyridoxal-P (M00124)
  Assimilatory sulfate reduction, sulfate => H2S (M00176)
  Cytochrome bc1 complex respiratory unit (M00151)
  Cytochrome c oxidase, prokaryotes (M00155)
  UDP-Glc biosynthesis, Glc => UDP-Glc (M00549)
  Betaine biosynthesis, choline => betaine (M00555)
  Glycine cleavage system (M00621)
  Galactose degradation, Leloir pathway, galactose => alpha-D-glucose-1P (M00632)
  Cytochrome o ubiquinol oxidase (M00417)
  UDP-Gal biosynthesis, Gal => UDP-Gal (M00554)
  Isoleucine biosynthesis, threonine => 2-oxobutanoate => isoleucine (M00570)
  Phosphate acetyltransferase-acetate kinase pathway, acetyl-CoA => acetate (M00579)
  Leucine biosynthesis, 2-oxoisovalerate => 2-oxoisocaproate (M00432)
  Fatty acid biosynthesis, initiation (M00082)
  Fatty acid biosynthesis, elongation (M00083)
  CAM (Crassulacean acid metabolism), dark (M00168)
  Pyruvate oxidation, pyruvate => acetyl-CoA (M00307)
  beta-Oxidation (M00087)
  Phosphatidylethanolamine (PE) biosynthesis, PA => PS => PE (M00093)
  Arginine biosynthesis, ornithine => arginine (M00844)
  Siroheme biosynthesis, glutamyl-tRNA => siroheme (M00846)
  Glycogen degradation, glycogen => glucose-6P (M00855)
  dTDP-L-Rha biosynthesis, Glc-1P => dTDP-L-Rha (M00793)
  Glycogen biosynthesis, glucose-1P => glycogen/starch (M00854)
  Lipoic acid biosynthesis, plants and bacteria, octanoyl-ACP => dihydrolipoyl-E2/H (M00881)
  Molybdenum cofactor biosynthesis, GTP => molybdenum cofactor (M00880)
  Pyrimidine degradation, uracil => 3-hydroxypropanoate (M00939)
  Proline degradation, proline => glutamate (M00970)
  Guanine ribonucleotide degradation, GMP => Urate (M00959)
  UDP-GlcNAc biosynthesis, prokaryotes, Fru-6P => UDP-GlcNAc (M00909)
  UDP-MurNAc biosynthesis, Fru-6P => UDP-MurNAc (M00995)
  GDP-L-Fuc biosynthesis, GDP-Man => GDP-L-Fuc (M01016)
  UDP-GlcA/GalA biosynthesis, UDP-Glc => UDP-GlcA => UDP-GalA (M00999)
  Methylcitrate cycle (M00982)
